One subsystem of Model Exported from COBRA Toolbox (emilpaulitz/PCM), a genome-scale metabolic model of an organism or community that the file does not name: 4 reactions and 4 genes.

1. ATP sulfurylase, EC 2.7.7.4
   Adenosine 5-triphosphate + H+, proton + Sulfate => Diphosphate, Pyrophosphate + Adenosine 5-phosphosulfate  (chloroplast)
   Genes: ATws_4_3G31900

2. ATP:adenylylsulfate 3'-phosphotransferase
   Adenosine 5-triphosphate + 3 H+, proton + Adenosine 5-phosphosulfate => Adenosine 5-diphosphate + 3'-Phosphoadenylyl sulfate  (chloroplast)
   Genes: ATws_4_2G15650
   Note: Imported from aragem model, gpr from Uniprot

3. ATP sulfurylase, EC 2.7.7.4
   Adenosine 5-triphosphate + H+, proton + Sulfate => Diphosphate, Pyrophosphate + Adenosine 5-phosphosulfate  (chloroplast)
   Genes: ATws_4_4G20310

4. ATP sulfurylase, EC 2.7.7.4
   Adenosine 5-triphosphate + H+, proton + Sulfate => Diphosphate, Pyrophosphate + Adenosine 5-phosphosulfate  (chloroplast)
   Genes: ATws_4_5G42660

Subsystem: MetaCyc:sulfate activation for sulfonation